One subsystem of AGORA 1.03 Lactobacillus reuteri SD2112, ATCC 55730, a genome-scale metabolic model of Lactobacillus reuteri SD2112, ATCC 55730: 4 reactions and 2 genes.

reaction | equation | compartment | EC | gene rule | PMID
Glycochenodeoxycholate hydrolysis by bile salt hydrolase (EC 3.5.1.24) | glycochenodeoxycholate + H2O => chenodeoxycholate + Glycine + H+ | extracellular space | - | 491077.3.peg.747 and 491077.3.peg.748 | -
Glycocholate hydrolysis by bile salt hydrolase (EC 3.5.1.24) | glycocholate + H2O => Cholate + Glycine + H+ | extracellular space | - | 491077.3.peg.747 and 491077.3.peg.748 | -
Taurochenodeoxycholate hydrolysis by bile salt hydrolase (EC 3.5.1.24, EC 3.5.1.74) | H2O + taurochenodeoxycholate => chenodeoxycholate + H+ + Taurine | extracellular space | - | 491077.3.peg.747 and 491077.3.peg.748 | -
Taurocholate hydrolysis by bile salt hydrolase (EC 3.5.1.24) | H2O + taurocholate => Cholate + H+ + Taurine | extracellular space | - | 491077.3.peg.747 and 491077.3.peg.748 | -

Genes: 491077.3.peg.747, 491077.3.peg.748

Subsystem: Bile acid metabolism